# Metabolic pathways - Methanobacterium sp. BRmetb2 (part 4 of 4)
KEGG pathway mett01100
Organism: Methanobacterium sp. BRmetb2 (Prokaryotes > Archaea > Methanobacteriota > Methanobacterium)
Projected from a reference pathway through KEGG orthologs, so not all of it need apply to this organism.

Further reactions
  Taurine <=> L-Cysteate. L-Cysteate <=> Taurine + CO2 (R01682, EC 4.1.1.15). Catalysed by glutamate decarboxylase: CIT01_03255, CIT01_05680.
  Mercaptopyruvate <=> L-Cysteine. L-Cysteine + 2-Oxoglutarate <=> Mercaptopyruvate + Glutamate (R00896, EC 2.6.1.1). Catalysed by aspartate aminotransferase: CIT01_08535.
  Phosphoenolpyruvate <=> Enolpyruvoyl-2-diphospho-5'-guanosine. Phosphoenolpyruvate + GTP <=> Enolpyruvoyl-2-diphospho-5'-guanosine + Diphosphate (R12646, EC 2.7.7.105). Catalysed by 2-phospho-L-lactate/phosphoenolpyruvate guanylyltransferase: cofC.
  Enolpyruvoyl-2-diphospho-5'-guanosine <=> Dehydro coenzyme F420-0. Enolpyruvoyl-2-diphospho-5'-guanosine + 7,8-Didemethyl-8-hydroxy-5-deazariboflavin <=> GMP + Dehydro coenzyme F420-0 (R12648, EC 2.7.8.28). Catalysed by LPPG:FO 2-phospho-L-lactate transferase: CIT01_02830.
  2-Oxoglutarate <=> Succinyl-CoA. 2-Oxoglutarate + CoA + NAD+ <=> Succinyl-CoA + CO2 + NADH + H+ (R08549, EC 1.2.1.105). Catalysed by dihydrolipoyl dehydrogenase: CIT01_06910.
  D-Glutamate <=> D-Glutamine. D-Glutamine + H2O <=> D-Glutamate + Ammonia (R01579, EC 3.5.1.2). Catalysed by phosphoribosylformylglycinamidine synthase subunit PurQ / glutaminase: CIT01_09845.
  5'-Methylthioadenosine <=> 5'-S-Methyl-5'-thioinosine. 5'-Methylthioadenosine + H2O <=> 5'-S-Methyl-5'-thioinosine + Ammonia (R09660, EC 3.5.4.31). Catalysed by 5-methylthioadenosine/S-adenosylhomocysteine deaminase: CIT01_05895.
  5'-S-Methyl-5'-thioinosine <=> S-Methyl-5-thio-D-ribose 1-phosphate. 5'-S-Methyl-5'-thioinosine + Orthophosphate <=> Hypoxanthine + S-Methyl-5-thio-D-ribose 1-phosphate (R09668, EC 2.4.2.44). Catalysed by 5'-methylthioinosine phosphorylase: mtnP (CIT01_06615).
  Itaconate <=> Itaconyl-CoA. ATP + Itaconate + CoA <=> ADP + Orthophosphate + Itaconyl-CoA (R02404, EC 6.2.1.5). Catalysed by succinyl-CoA synthetase alpha subunit: CIT01_10425; succinyl-CoA synthetase beta subunit: CIT01_02930.
  6-Deoxy-5-ketofructose 1-phosphate <=> 2-Amino-3,7-dideoxy-D-threo-hept-6-ulosonic acid. L-Aspartate 4-semialdehyde + 6-Deoxy-5-ketofructose 1-phosphate <=> 2-Amino-3,7-dideoxy-D-threo-hept-6-ulosonic acid + Hydroxypyruvaldehyde phosphate (R08568, EC 2.2.1.10). Catalysed by fructose-bisphosphate aldolase / 2-amino-3,7-dideoxy-D-threo-hept-6-ulosonate synthase: CIT01_09455.
  2-Amino-3,7-dideoxy-D-threo-hept-6-ulosonic acid <=> 3-Dehydroquinate. 2-Amino-3,7-dideoxy-D-threo-hept-6-ulosonic acid + H2O + NAD+ <=> 3-Dehydroquinate + Ammonia + NADH + H+ (R08569, EC 1.4.1.24). Catalysed by 3-dehydroquinate synthase II: CIT01_09450.
  GTP <=> 3',5'-Cyclic GMP. GTP <=> 3',5'-Cyclic GMP + Diphosphate (R00434, EC 4.6.1.1). Catalysed by adenylate cyclase, class 2: CIT01_06830.
  GMP <=> Guanosine. ATP + Guanosine <=> ADP + GMP (R01228, EC 2.7.1.73). Catalysed by nucleoside kinase: CIT01_06160.
  Xanthosine 5'-phosphate <=> Xanthosine. Xanthosine 5'-phosphate + H2O <=> Xanthosine + Orthophosphate (R02719, EC 3.1.3.5). Catalysed by 5'/3'-nucleotidase: CIT01_05505.
  dGTP <=> dGMP. dGTP + H2O <=> dGMP + Diphosphate (R01855, EC 3.6.1.-). Catalysed by XTP/dITP diphosphohydrolase: rdgB (CIT01_05465).
  Deoxyguanosine <=> dGMP. dGMP + H2O <=> Deoxyguanosine + Orthophosphate (R01968, EC 3.1.3.5). Catalysed by 5'/3'-nucleotidase: CIT01_05505.
  GTP <=> 2-Amino-5-formylamino-6-(5-phospho-D-ribosylamino)pyrimidin-4(3H)-one. GTP + 3 H2O <=> 2-Amino-5-formylamino-6-(5-phospho-D-ribosylamino)pyrimidin-4(3H)-one + 2 Orthophosphate (R07306, EC 3.5.4.29). Catalysed by GTP cyclohydrolase IIa: CIT01_02825.
  2-Amino-5-formylamino-6-(5-phospho-D-ribosylamino)pyrimidin-4(3H)-one <=> 2,5-Diamino-6-(5-phospho-D-ribosylamino)pyrimidin-4(3H)-one. 2-Amino-5-formylamino-6-(5-phospho-D-ribosylamino)pyrimidin-4(3H)-one + H2O <=> 2,5-Diamino-6-(5-phospho-D-ribosylamino)pyrimidin-4(3H)-one + Formate (R09374, EC 3.5.1.102). Catalysed by 2-amino-5-formylamino-6-ribosylaminopyrimidin-4(3H)-one 5'-monophosphate deformylase: CIT01_00865.
  GTP <=> 7,8-Dihydroneopterin 2',3'-cyclic phosphate. GTP + H2O <=> 7,8-Dihydroneopterin 2',3'-cyclic phosphate + Formate + Diphosphate (R10348, EC 3.5.4.39). Catalysed by GTP cyclohydrolase IV: CIT01_03840.
  GTP <=> dGTP. GTP + Formate <=> dGTP + CO2 + H2O (R11633, EC 1.1.98.6). Catalysed by ribonucleoside-triphosphate reductase (formate): nrdD (CIT01_06125).
  Folinic acid <=> 5,10-Methenyltetrahydrofolate. ATP + Folinic acid + H+ <=> ADP + Orthophosphate + 5,10-Methenyltetrahydrofolate (R02301, EC 6.3.3.2). Catalysed by 5-formyltetrahydrofolate cyclo-ligase: CIT01_09660.
  Thiosulfate <=> Sulfite. Thiosulfate + Cyanide ion <=> Sulfite + Thiocyanate (R01931, EC 2.8.1.1). Catalysed by thiosulfate/3-mercaptopyruvate sulfurtransferase: CIT01_07635.
  Adenylyl sulfate <=> P1,P4-Bis(5'-adenosyl)tetraphosphate. Adenylyl sulfate + ATP <=> Sulfate + P1,P4-Bis(5'-adenosyl)tetraphosphate (R01618, EC 2.7.7.53). Catalysed by ATP adenylyltransferase: CIT01_01870.
  AMP <=> Adenine. AMP + Diphosphate <=> Adenine + 5-Phospho-alpha-D-ribose 1-diphosphate (R00190, EC 2.4.2.7). Catalysed by adenine phosphoribosyltransferase: CIT01_04815.
  P1,P4-Bis(5'-adenosyl)tetraphosphate <=> ADP. ADP + ATP <=> Orthophosphate + P1,P4-Bis(5'-adenosyl)tetraphosphate (R00126, EC 2.7.7.53). Catalysed by ATP adenylyltransferase: CIT01_01870.
  ATP <=> 3',5'-Cyclic AMP. ATP <=> 3',5'-Cyclic AMP + Diphosphate (R00089, EC 4.6.1.1). Catalysed by adenylate cyclase, class 2: CIT01_06830.
  dADP <=> dAMP. ATP + dAMP <=> ADP + dADP (R01547, EC 2.7.4.3). Catalysed by adenylate kinase: CIT01_06975, CIT01_08805; adenylate kinase: CIT01_06775.
  dAMP <=> Deoxyadenosine. dAMP + H2O <=> Deoxyadenosine + Orthophosphate (R02088, EC 3.1.3.5). Catalysed by 5'/3'-nucleotidase: CIT01_05505.
  ATP <=> dATP. ATP + Formate <=> dATP + CO2 + H2O (R11634, EC 1.1.98.6). Catalysed by ribonucleoside-triphosphate reductase (formate): nrdD.
  1-(5'-Phosphoribosyl)-5-amino-4-imidazolecarboxamide <=> 5-Amino-4-imidazolecarboxyamide. 1-(5'-Phosphoribosyl)-5-amino-4-imidazolecarboxamide + Diphosphate <=> 5-Amino-4-imidazolecarboxyamide + 5-Phospho-alpha-D-ribose 1-diphosphate (R04378, EC 2.4.2.7). Catalysed by adenine phosphoribosyltransferase: CIT01_04815.
  IMP <=> Inosine. ATP + Inosine <=> ADP + IMP (R01131, EC 2.7.1.73). Catalysed by nucleoside kinase: CIT01_06160.
  Hypoxanthine <=> Adenine. Adenine + H2O <=> Hypoxanthine + Ammonia (R01244, EC 3.5.4.2). Catalysed by adenine deaminase: ade (CIT01_02160).
  2-Oxobutanoate <=> Propanoyl-CoA. 2 Oxidized ferredoxin + 2-Oxobutanoate + CoA <=> 2 Reduced ferredoxin + Propanoyl-CoA + CO2 + 2 H+ (R01199, EC 1.2.7.1). Catalysed by pyruvate ferredoxin oxidoreductase alpha subunit: porA; pyruvate ferredoxin oxidoreductase beta subunit: CIT01_07420; pyruvate ferredoxin oxidoreductase delta subunit: CIT01_07430; pyruvate ferredoxin oxidoreductase gamma subunit: CIT01_07435.
  (S)-3-Methyl-2-oxopentanoic acid <=> (S)-2-Methylbutanoyl-CoA. (S)-3-Methyl-2-oxopentanoic acid + CoA + 2 Oxidized ferredoxin <=> (S)-2-Methylbutanoyl-CoA + CO2 + 2 Reduced ferredoxin + H+ (R08567, EC 1.2.7.7). Catalysed by 2-oxoisovalerate ferredoxin oxidoreductase alpha subunit: CIT01_01275; 2-oxoisovalerate ferredoxin oxidoreductase beta subunit: CIT01_01280; 2-oxoisovalerate ferredoxin oxidoreductase delta subunit: CIT01_01270.
  D-Fructose 1-phosphate <=> Glycerone phosphate. D-Fructose 1-phosphate <=> Glycerone phosphate + D-Glyceraldehyde (R02568, EC 4.1.2.13). Catalysed by fructose 1,6-bisphosphate aldolase/phosphatase: CIT01_07105; fructose-bisphosphate aldolase / 2-amino-3,7-dideoxy-D-threo-hept-6-ulosonate synthase: CIT01_09455.
  CMP <=> Cytidine. CMP + H2O <=> Cytidine + Orthophosphate (R00511, EC 3.1.3.5). Catalysed by 5'/3'-nucleotidase: CIT01_05505.
  Uracil <=> Cytosine. Cytosine + H2O <=> Uracil + Ammonia (R00974, EC 3.5.4.1). Catalysed by cytosine/creatinine deaminase: CIT01_06135, CIT01_07990.
  CMP <=> Cytidine. ATP + Cytidine <=> ADP + CMP (R00513, EC 2.7.1.213). Catalysed by nucleoside kinase: CIT01_06160.
  CDP <=> CMP. ATP + CMP <=> ADP + CDP (R00512, EC 2.7.4.25). Catalysed by CMP/dCMP kinase: CIT01_08820.
  dCTP <=> dUTP. dCTP + H2O <=> dUTP + Ammonia (R02325, EC 3.5.4.13). Catalysed by dCTP deaminase: CIT01_08280.
  dUDP <=> dUMP. ATP + dUMP <=> ADP + dUDP (R02098, EC 2.7.4.9). Catalysed by dTMP kinase: CIT01_07215, tmk.
  dUTP <=> UTP. UTP + Formate <=> dUTP + CO2 + H2O (R11635, EC 1.1.98.6). Catalysed by ribonucleoside-triphosphate reductase (formate): nrdD.
  CTP <=> dCTP. CTP + Formate <=> dCTP + CO2 + H2O (R11636, EC 1.1.98.6). Catalysed by ribonucleoside-triphosphate reductase (formate): nrdD.
  L-Serine <=> 5,10-Methylenetetrahydromethanopterin. L-Serine + 5,6,7,8-Tetrahydromethanopterin <=> 5,10-Methylenetetrahydromethanopterin + Glycine + H2O (R09099, EC 2.1.2.1). Catalysed by glycine hydroxymethyltransferase: CIT01_05270.
  Protoporphyrin <=> Magnesium protoporphyrin. ATP + Protoporphyrin + Magnesium cation + H2O <=> ADP + Orthophosphate + Magnesium protoporphyrin + 2 H+ (R03877, EC 6.6.1.1). Catalysed by magnesium chelatase subunit D: CIT01_07965, CIT01_10460.
  alpha-D-Ribose 1-phosphate <=> D-Ribose 5-phosphate (R01057, EC 5.4.2.2). Catalysed by phosphomannomutase / phosphoglucomutase: CIT01_02010, glmM.
  UMP <=> Uridine. UMP + H2O <=> Uridine + Orthophosphate (R00963, EC 3.1.3.5). Catalysed by 5'/3'-nucleotidase: CIT01_05505.
  UMP <=> Uracil. UMP + Diphosphate <=> Uracil + 5-Phospho-alpha-D-ribose 1-diphosphate (R00966, EC 2.4.2.9). Catalysed by uracil phosphoribosyltransferase: upp (CIT01_03480).
  Riboflavin <=> FMN. CTP + Riboflavin <=> CDP + FMN (R08574, EC 2.7.1.161). Catalysed by riboflavin kinase, archaea type: CIT01_05850.
  Thiamin diphosphate <=> Thiamin monophosphate. Thiamin diphosphate + H2O <=> Thiamin monophosphate + Orthophosphate (R00615, EC 3.6.1.15). Catalysed by nucleoside-triphosphatase: CIT01_03220.
  Thiamin diphosphate <=> Thiamin triphosphate. Thiamin diphosphate + ADP <=> Thiamin triphosphate + AMP (R11319, EC 2.7.4.3). Catalysed by adenylate kinase: CIT01_06975, CIT01_08805.
  Inositol 1-phosphate <=> myo-Inositol. Inositol 1-phosphate + H2O <=> myo-Inositol + Orthophosphate (R01185, EC 3.1.3.25). Catalysed by myo-inositol-1(or 4)-monophosphatase: CIT01_02195.
  Menaquinone <=> Menaquinol. Menaquinone + H+ + NADH <=> Menaquinol + NAD+ (R02964, EC 1.6.5.2). Catalysed by NAD(P)H dehydrogenase (quinone): CIT01_04370.
  L-Aspartate 4-semialdehyde <=> L-Homocysteine. Hydrogen sulfide + L-Aspartate 4-semialdehyde + 2 Reduced ferredoxin + 2 H+ <=> L-Homocysteine + H2O + 2 Oxidized ferredoxin (R12505, EC 2.8.1.16). Catalysed by L-aspartate semialdehyde sulfurtransferase: CIT01_02115; L-aspartate semialdehyde sulfurtransferase ferredoxin: CIT01_02110, CIT01_04020.
  meso-2,6-Diaminoheptanedioate <=> UDP-N-acetylmuramoyl-L-alanyl-gamma-D-glutamyl-meso-2,6-diaminopimelate. ATP + UDP-N-acetylmuramoyl-L-alanyl-D-glutamate + meso-2,6-Diaminoheptanedioate <=> ADP + Orthophosphate + UDP-N-acetylmuramoyl-L-alanyl-gamma-D-glutamyl-meso-2,6-diaminopimelate (R02788, EC 6.3.2.13). Catalysed by UDP-N-acetylmuramoyl-L-alanyl-D-glutamate--2,6-diaminopimelate ligase: CIT01_01410.
  UDP-N-acetylmuramoyl-L-alanyl-D-glutamyl-6-carboxy-L-lysyl-D-alanyl-D-alanine <=> Undecaprenyl-diphospho-N-acetylmuramoyl-L-alanyl-D-glutamyl-meso-2,6-diaminopimeloyl-D-alanyl-D-alanine. UDP-N-acetylmuramoyl-L-alanyl-D-glutamyl-6-carboxy-L-lysyl-D-alanyl-D-alanine + di-trans,poly-cis-Undecaprenyl phosphate <=> UMP + Undecaprenyl-diphospho-N-acetylmuramoyl-L-alanyl-D-glutamyl-meso-2,6-diaminopimeloyl-D-alanyl-D-alanine (R05630, EC 2.7.8.13). Catalysed by phospho-N-acetylmuramoyl-pentapeptide-transferase: CIT01_01415.
  Undecaprenyl-diphospho-N-acetylmuramoyl-L-alanyl-D-glutamyl-meso-2,6-diaminopimeloyl-D-alanyl-D-alanine <=> Undecaprenyl-diphospho-N-acetylmuramoyl-(N-acetylglucosamine)-L-alanyl-D-glutamyl-meso-2,6-diaminopimeloyl-D-alanyl-D-alanine. Undecaprenyl-diphospho-N-acetylmuramoyl-L-alanyl-D-glutamyl-meso-2,6-diaminopimeloyl-D-alanyl-D-alanine + UDP-N-acetyl-alpha-D-glucosamine <=> Undecaprenyl-diphospho-N-acetylmuramoyl-(N-acetylglucosamine)-L-alanyl-D-glutamyl-meso-2,6-diaminopimeloyl-D-alanyl-D-alanine + UDP (R05032, EC 2.4.1.227). Catalysed by UDP-N-acetylglucosamine--N-acetylmuramyl-(pentapeptide) pyrophosphoryl-undecaprenol N-acetylglucosamine transferase: CIT01_06895.
  UDP-glucose <=> alpha,alpha'-Trehalose 6-phosphate. UDP-glucose + alpha-D-Glucose 6-phosphate <=> UDP + alpha,alpha'-Trehalose 6-phosphate (R02737, EC 2.4.1.15). Catalysed by trehalose 6-phosphate synthase: CIT01_02595.
  alpha,alpha'-Trehalose 6-phosphate <=> alpha,alpha-Trehalose. alpha,alpha'-Trehalose 6-phosphate + H2O <=> alpha,alpha-Trehalose + Orthophosphate (R02778, EC 3.1.3.12). Catalysed by trehalose 6-phosphate phosphatase: otsB (CIT01_07485).
  Adenosyl cobyrinate hexaamide <=> Adenosyl cobinamide. Adenosyl cobyrinate hexaamide + (R)-1-Aminopropan-2-ol <=> Adenosyl cobinamide + H2O (R05226, EC 3.5.1.90). Catalysed by adenosylcobinamide hydrolase: CIT01_00970.
  Phenylacetyl-CoA <=> Phenylacetic acid. Phenylacetyl-CoA + H2O <=> Phenylacetic acid + CoA (R09840, EC 3.1.2.-). Catalysed by acyl-CoA thioesterase: CIT01_08150.
  3-Hydroxyanthranilate <=> Cinnavalininate. 2 3-Hydroxyanthranilate + 4 Oxygen <=> Cinnavalininate + 2 Superoxide + 2 Hydrogen peroxide + 2 H+ (R02670, EC 1.11.1.6). Catalysed by catalase: CIT01_02415.
  Nicotinate D-ribonucleotide <=> Nicotinate. Nicotinate D-ribonucleotide + Diphosphate + ADP + Orthophosphate <=> Nicotinate + 5-Phospho-alpha-D-ribose 1-diphosphate + ATP + H2O + H+ (R01724, EC 6.3.4.21). Catalysed by nicotinate phosphoribosyltransferase: CIT01_04540.
  Nicotinate D-ribonucleotide <=> Nicotinate D-ribonucleoside. Nicotinate D-ribonucleotide + H2O <=> Nicotinate D-ribonucleoside + Orthophosphate (R03346, EC 3.1.3.5). Catalysed by 5'/3'-nucleotidase: CIT01_05505.
  NAD+ <=> NADP+. ATP + NAD+ <=> ADP + NADP+ (R00104, EC 2.7.1.23). Catalysed by NAD+ kinase: CIT01_02200.
  dCDP <=> dCMP. ATP + dCMP <=> ADP + dCDP (R01665, EC 2.7.4.25). Catalysed by CMP/dCMP kinase: CIT01_08820.
  4-Methyl-2-oxopentanoate <=> 3-Methylbutanoyl-CoA. 4-Methyl-2-oxopentanoate + CoA + 2 Oxidized ferredoxin <=> 3-Methylbutanoyl-CoA + CO2 + 2 Reduced ferredoxin + H+ (R08566, EC 1.2.7.7). Catalysed by 2-oxoisovalerate ferredoxin oxidoreductase alpha subunit: CIT01_01275; 2-oxoisovalerate ferredoxin oxidoreductase beta subunit: CIT01_01280; 2-oxoisovalerate ferredoxin oxidoreductase delta subunit: CIT01_01270.
  L-Alanine <=> Pyruvate. L-Alanine + NAD+ + H2O <=> Pyruvate + Ammonia + NADH + H+ (R00396, EC 1.4.1.1). Catalysed by alanine dehydrogenase: CIT01_05800.
  Formylmethanofuran <=> Formate. Formylmethanofuran + H2O <=> Formate + Methanofuran (R08060, EC 1.2.7.12). Catalysed by formylmethanofuran dehydrogenase subunit D: CIT01_06280; 4Fe-4S ferredoxin: CIT01_06265; 4Fe-4S ferredoxin: CIT01_06270, CIT01_06355, CIT01_09815; 4Fe-4S ferredoxin: CIT01_06275; formylmethanofuran dehydrogenase subunit E: CIT01_05065, CIT01_06335, CIT01_06905.
  Formate <=> CO2. Formate + Coenzyme F420 <=> CO2 + Reduced coenzyme F420 (R10797, EC 1.17.98.3). Catalysed by formate dehydrogenase (coenzyme F420) beta subunit: CIT01_01080; formate dehydrogenase (coenzyme F420) alpha subunit: CIT01_01075.
  Links Coenzyme M + 5-Methyl-H4SPT and 2-(Methylthio)ethanesulfonate + Tetrahydrosarcinapterin. 5-Methyl-H4SPT + Coenzyme M + 2 Sodium cation(side 1) <=> Tetrahydrosarcinapterin + 2-(Methylthio)ethanesulfonate + 2 Sodium cation(side 2) (R12291, EC 7.2.1.4). Catalysed by tetrahydromethanopterin S-methyltransferase subunit A: mtrA; tetrahydromethanopterin S-methyltransferase subunit B: mtrB; tetrahydromethanopterin S-methyltransferase subunit C: mtrC; tetrahydromethanopterin S-methyltransferase subunit D: mtrD; tetrahydromethanopterin S-methyltransferase subunit E: CIT01_03625; tetrahydromethanopterin S-methyltransferase subunit F: mtrF; tetrahydromethanopterin S-methyltransferase subunit G: mtrG; tetrahydromethanopterin S-methyltransferase subunit H: mtrH.
  Indole <=> L-Tryptophan. L-Serine + Indole <=> L-Tryptophan + H2O (R00674, EC 4.2.1.20). Catalysed by tryptophan synthase alpha chain: trpA; tryptophan synthase beta chain: trpB; tryptophan synthase beta chain: CIT01_05695.
  Thymidine <=> dTMP. dTMP + H2O <=> Thymidine + Orthophosphate (R01569, EC 3.1.3.5). Catalysed by 5'/3'-nucleotidase: CIT01_05505.
  Biotin <=> Biotinyl-5'-AMP. ATP + Biotin <=> Diphosphate + Biotinyl-5'-AMP (R01074, EC 6.3.4.15). Catalysed by BirA family transcriptional regulator, biotin operon repressor / biotin---[acetyl-CoA-carboxylase] ligase: CIT01_08660.
  Biotinyl-5'-AMP <=> Holo-[carboxylase]. Biotinyl-5'-AMP + Apo-[carboxylase] <=> AMP + Holo-[carboxylase] (R05145, EC 6.3.4.15). Catalysed by BirA family transcriptional regulator, biotin operon repressor / biotin---[acetyl-CoA-carboxylase] ligase: CIT01_08660.
  HCO3- <=> CO2. HCO3- + H+ <=> CO2 + H2O (R10092, EC 4.2.1.1). Catalysed by carbonic anhydrase: CIT01_06530.
  S-Adenosyl-L-homocysteine <=> S-Inosyl-L-homocysteine. S-Adenosyl-L-homocysteine + H2O <=> S-Inosyl-L-homocysteine + Ammonia (R00193, EC 3.5.4.28). Catalysed by 5-methylthioadenosine/S-adenosylhomocysteine deaminase: CIT01_05895.
  S-Inosyl-L-homocysteine <=> L-Homocysteine. S-Inosyl-L-homocysteine + H2O <=> Inosine + L-Homocysteine (R12588, EC 3.13.1.9). Catalysed by S-inosyl-L-homocysteine hydrolase: CIT01_06865.
  Reduced FMN <=> Prenylated FMNH2. Dimethylallyl phosphate + Reduced FMN <=> Prenylated FMNH2 + Orthophosphate (R11225, EC 2.5.1.129). Catalysed by flavin prenyltransferase: CIT01_09950.
  5,6,7,8-Tetrahydromethanopterin + Formaldehyde <=> 5,10-Methylenetetrahydromethanopterin. 5,6,7,8-Tetrahydromethanopterin + Formaldehyde <=> 5,10-Methylenetetrahydromethanopterin + H2O (R08058, EC 4.2.1.147). Catalysed by bifunctional enzyme Fae/Hps: fae.
  Methylamine <=> N-Methyl-L-glutamate. Methylamine + L-Glutamate <=> Ammonia + N-Methyl-L-glutamate (R01586, EC 2.1.1.21). Catalysed by methylamine---glutamate N-methyltransferase subunit A: CIT01_09710; methylamine---glutamate N-methyltransferase subunit B: CIT01_09705; methylamine---glutamate N-methyltransferase subunit C: CIT01_06995, CIT01_09695.
  Molybdoenzyme molybdenum cofactor <=> Guanylyl molybdenum cofactor. Molybdoenzyme molybdenum cofactor + GTP <=> Guanylyl molybdenum cofactor + Diphosphate (R11581, EC 2.7.7.77). Catalysed by molybdenum cofactor guanylyltransferase: CIT01_09970.
  Propanoate <=> Propanoyl-CoA. ATP + Propanoate + CoA <=> AMP + Diphosphate + Propanoyl-CoA (R00925, EC 6.2.1.1). Catalysed by acetyl-CoA synthetase: CIT01_01265, acs.
  myo-Inositol 4-phosphate <=> myo-Inositol. myo-Inositol 4-phosphate + H2O <=> myo-Inositol + Orthophosphate (R01186, EC 3.1.3.25). Catalysed by myo-inositol-1(or 4)-monophosphatase: CIT01_02195.
  Creatinine <=> N-Methylhydantoin. Creatinine + H2O <=> N-Methylhydantoin + Ammonia (R02922, EC 3.5.4.21). Catalysed by cytosine/creatinine deaminase: CIT01_06135, CIT01_07990.
  D-Glucose 6-phosphate <=> 1D-myo-Inositol 3-phosphate (R07324, EC 5.5.1.4). Catalysed by myo-inositol-1-phosphate synthase: CIT01_03410.
  L-Fuculose 1-phosphate <=> Glycerone phosphate. L-Fuculose 1-phosphate <=> Glycerone phosphate + (S)-Lactaldehyde (R02262, EC 4.1.2.17). Catalysed by L-fuculose-phosphate aldolase: CIT01_05405.
  L-Asparagine <=> L-Aspartate. ATP + L-Aspartate + L-Glutamine + H2O <=> AMP + Diphosphate + L-Asparagine + L-Glutamate (R00578, EC 6.3.5.4). Catalysed by asparagine synthase (glutamine-hydrolysing): asnB (CIT01_00480), asnB (CIT01_10880).
  ITP <=> IDP. ITP + H2O <=> IDP + Orthophosphate (R00719, EC 3.6.1.73). Catalysed by inosine/xanthosine triphosphatase: yjjX (CIT01_08550).
  ITP <=> IMP. ITP + H2O <=> IMP + Diphosphate (R00720, EC 3.6.1.66). Catalysed by XTP/dITP diphosphohydrolase: rdgB.
  ITP <=> IDP. ATP + IDP <=> ADP + ITP (R00722, EC 2.7.4.6). Catalysed by nucleoside-diphosphate kinase: CIT01_10290.
  2-Oxosuccinamate <=> Oxaloacetate. 2-Oxosuccinamate + H2O <=> Oxaloacetate + Ammonia (R00348, EC 3.5.1.3). Catalysed by omega-amidase: CIT01_08025.
  5-Methylcytosine <=> Thymine. 5-Methylcytosine + H2O <=> Thymine + Ammonia (R01411, EC 3.5.4.1). Catalysed by cytosine/creatinine deaminase: CIT01_06135, CIT01_07990.
  Deoxycytidine <=> dCMP. dCMP + H2O <=> Deoxycytidine + Orthophosphate (R01664, EC 3.1.3.5). Catalysed by 5'/3'-nucleotidase: CIT01_05505.
  (R)-S-Lactoylglutathione <=> (R)-Lactate. (R)-S-Lactoylglutathione + H2O <=> Glutathione + (R)-Lactate (R01736, EC 3.1.2.6). Catalysed by hydroxyacylglutathione hydrolase: CIT01_03285, CIT01_04295, CIT01_04465, CIT01_07950.
  O-Acetyl-L-homoserine <=> L-Homoserine. Acetyl-CoA + L-Homoserine <=> CoA + O-Acetyl-L-homoserine (R01776, EC 2.3.1.31). Catalysed by homoserine O-acetyltransferase/O-succinyltransferase: CIT01_08135.
  (S)-Lactaldehyde <=> (S)-Lactate. (S)-Lactaldehyde + NAD+ + H2O <=> (S)-Lactate + NADH + H+ (R01446, EC 1.2.1.22). Catalysed by lactaldehyde dehydrogenase: CIT01_02645.
  Nicotinamide-beta-riboside <=> Nicotinamide D-ribonucleotide. Nicotinamide D-ribonucleotide + H2O <=> Nicotinamide-beta-riboside + Orthophosphate (R02323, EC 3.1.3.5). Catalysed by 5'/3'-nucleotidase: CIT01_05505.
  Nicotinamide D-ribonucleotide <=> NAD+. ATP + Nicotinamide D-ribonucleotide <=> Diphosphate + NAD+ (R00137, EC 2.7.7.1). Catalysed by nicotinamide-nucleotide adenylyltransferase: CIT01_09935.
  Deoxyuridine <=> dUMP. dUMP + H2O <=> Deoxyuridine + Orthophosphate (R02102, EC 3.1.3.5). Catalysed by 5'/3'-nucleotidase: CIT01_05505.
  (R)-S-Lactoylglutathione <=> Methylglyoxal. (R)-S-Lactoylglutathione <=> Glutathione + Methylglyoxal (R02530, EC 4.4.1.5). Catalysed by lactoylglutathione lyase: CIT01_09170.
  2-Deoxy-D-ribose 5-phosphate <=> D-Glyceraldehyde 3-phosphate. 2-Deoxy-D-ribose 5-phosphate <=> D-Glyceraldehyde 3-phosphate + Acetaldehyde (R01066, EC 4.1.2.4). Catalysed by deoxyribose-phosphate aldolase: deoC (CIT01_01895).
  UDP-N-acetylmuramoyl-L-alanine <=> UDP-N-acetylmuramoyl-L-alanyl-D-glutamate. ATP + UDP-N-acetylmuramoyl-L-alanine + D-Glutamate <=> ADP + Orthophosphate + UDP-N-acetylmuramoyl-L-alanyl-D-glutamate (R02783, EC 6.3.2.9). Catalysed by UDP-N-acetylmuramoylalanine--D-glutamate ligase: CIT01_10500.
  UDPMurNAc(oyl-L-Ala-D-gamma-Glu-L-Lys-D-Ala-D-Ala) <=> MurAc(oyl-L-Ala-D-gamma-Glu-L-Lys-D-Ala-D-Ala)-diphospho-undecaprenol. UDPMurNAc(oyl-L-Ala-D-gamma-Glu-L-Lys-D-Ala-D-Ala) + di-trans,poly-cis-Undecaprenyl phosphate <=> UMP + MurAc(oyl-L-Ala-D-gamma-Glu-L-Lys-D-Ala-D-Ala)-diphospho-undecaprenol (R05629, EC 2.7.8.13). Catalysed by phospho-N-acetylmuramoyl-pentapeptide-transferase: CIT01_01415.
  MurAc(oyl-L-Ala-D-gamma-Glu-L-Lys-D-Ala-D-Ala)-diphospho-undecaprenol <=> Undecaprenyl-diphospho-N-acetylmuramoyl-(N-acetylglucosamine)-L-alanyl-gamma-D-glutamyl-L-lysyl-D-alanyl-D-alanine. MurAc(oyl-L-Ala-D-gamma-Glu-L-Lys-D-Ala-D-Ala)-diphospho-undecaprenol + UDP-N-acetyl-alpha-D-glucosamine <=> Undecaprenyl-diphospho-N-acetylmuramoyl-(N-acetylglucosamine)-L-alanyl-gamma-D-glutamyl-L-lysyl-D-alanyl-D-alanine + UDP (R05662, EC 2.4.1.227). Catalysed by UDP-N-acetylglucosamine--N-acetylmuramyl-(pentapeptide) pyrophosphoryl-undecaprenol N-acetylglucosamine transferase: CIT01_06895.
  XTP <=> Xanthosine 5'-phosphate. XTP + H2O <=> Xanthosine 5'-phosphate + Diphosphate (R02720, EC 3.6.1.66). Catalysed by XTP/dITP diphosphohydrolase: rdgB.
  Reduced coenzyme F420 <=> Coenzyme F420. Coenzyme F420 + Hydrogen <=> Reduced coenzyme F420 (R03025, EC 1.12.98.1). Catalysed by coenzyme F420 hydrogenase subunit alpha: frhA (CIT01_04675); coenzyme F420 hydrogenase subunit beta: frhB (CIT01_04660), CIT01_09700; coenzyme F420 hydrogenase subunit delta: frhD (CIT01_04670); coenzyme F420 hydrogenase subunit gamma: frhG (CIT01_04665).
  UDP-N-acetylmuramoyl-L-alanine <=> UDP-N-acetylmuramate. ATP + UDP-N-acetylmuramate + L-Alanine <=> ADP + Orthophosphate + UDP-N-acetylmuramoyl-L-alanine (R03193, EC 6.3.2.8). Catalysed by UDP-N-acetylmuramate--alanine ligase: CIT01_01390.
  2-Carboxy-2,5-dihydro-5-oxofuran-2-acetate <=> 2-Oxo-2,3-dihydrofuran-5-acetate. 2-Carboxy-2,5-dihydro-5-oxofuran-2-acetate <=> 2-Oxo-2,3-dihydrofuran-5-acetate + CO2 (R03470, EC 4.1.1.44). Catalysed by 4-carboxymuconolactone decarboxylase: CIT01_09490.
  3'-AMP <=> Adenosine. 3'-AMP + H2O <=> Adenosine + Orthophosphate (R01562, EC 3.1.3.6). Catalysed by 5'/3'-nucleotidase: CIT01_05505.
  3'-UMP <=> Uridine. 3'-UMP + H2O <=> Uridine + Orthophosphate (R01877, EC 3.1.3.6). Catalysed by 5'/3'-nucleotidase: CIT01_05505.
  Carbamate <=> Carbamoyl phosphate. ATP + Carbamate <=> ADP + Carbamoyl phosphate (R01395, EC 6.3.5.5). Catalysed by carbamoyl-phosphate synthase large subunit: CIT01_02710; carbamoyl-phosphate synthase small subunit: CIT01_02715.
  L-Selenocysteine <=> L-Alanine + Hydrogen selenide. L-Selenocysteine + Reduced acceptor <=> Hydrogen selenide + L-Alanine + Acceptor (R03599, EC 4.4.1.16). Catalysed by cysteine desulfurase / selenocysteine lyase: CIT01_05315.
  Selenophosphoric acid <=> L-Selenocysteinyl-tRNA(Sec). L-Seryl-tRNA(Sec) + Selenophosphoric acid <=> L-Selenocysteinyl-tRNA(Sec) + Orthophosphate (R08219, EC 2.9.1.1). Catalysed by L-seryl-tRNA(Ser) seleniumtransferase: CIT01_01400, CIT01_08650.
  Phylloquinone <=> Phylloquinol. Phylloquinone + NADH + H+ <=> Phylloquinol + NAD+ (R03816, EC 1.6.5.2). Catalysed by NAD(P)H dehydrogenase (quinone): CIT01_04370.
  Glutaminyl-tRNA <=> L-Glutamyl-tRNA(Gln). Glutaminyl-tRNA + L-Glutamate + Orthophosphate + ADP <=> L-Glutamyl-tRNA(Gln) + L-Glutamine + ATP + H2O (R03905, EC 6.3.5.7). Catalysed by aspartyl-tRNA(Asn)/glutamyl-tRNA(Gln) amidotransferase subunit A: gatA (CIT01_05830); aspartyl-tRNA(Asn)/glutamyl-tRNA(Gln) amidotransferase subunit B: gatB (CIT01_03925); glutamyl-tRNA(Gln) amidotransferase subunit E: gatE (CIT01_01290).
  3'-CMP <=> Cytidine. 3'-CMP + H2O <=> Cytidine + Orthophosphate (R02370, EC 3.1.3.6). Catalysed by 5'/3'-nucleotidase: CIT01_05505.
  Selenohomocysteine <=> L-Selenomethionine. Selenohomocysteine + 5-Methyltetrahydropteroyltri-L-glutamate <=> L-Selenomethionine + Tetrahydropteroyltri-L-glutamate (R09365, EC 2.1.1.14). Catalysed by 5-methyltetrahydropteroyltriglutamate--homocysteine methyltransferase: CIT01_01535.
  L-Selenomethionine <=> Selenomethionyl-tRNA(Met). ATP + L-Selenomethionine + tRNA(Met) <=> AMP + Diphosphate + Selenomethionyl-tRNA(Met) (R04773, EC 6.1.1.10). Catalysed by methionyl-tRNA synthetase: CIT01_09420.
  Guanosine 3'-phosphate <=> Guanosine. Guanosine 3'-phosphate + H2O <=> Guanosine + Orthophosphate (R02148, EC 3.1.3.6). Catalysed by 5'/3'-nucleotidase: CIT01_05505.
  Cobalt-precorrin 3 <=> Cobalt-precorrin 4. Cobalt-precorrin 3 + S-Adenosyl-L-methionine <=> Cobalt-precorrin 4 + S-Adenosyl-L-homocysteine (R05809, EC 2.1.1.131). Catalysed by precorrin-3B C17-methyltransferase / cobalt-factor III methyltransferase: cobJ.
  (S)-2-Aminobutanoate <=> 2-Oxobutanoate. (S)-2-Aminobutanoate + 2-Oxoglutarate <=> 2-Oxobutanoate + L-Glutamate (R10991, EC 2.6.1.42). Catalysed by branched-chain amino acid aminotransferase: CIT01_05490.

Other genes on the map
  atwA (CIT01_02815): methyl coenzyme M reductase system, component A2 [K00400]
  CIT01_09930: ABC transporter ATP-binding protein [K00400]
  ahaH (CIT01_02550): ATP synthase archaeal subunit H [K02107]
  CIT01_02535: V-type ATP synthase subunit E [K02121]
  CIT01_02525: V-type ATP synthase subunit F [K02122]
  CIT01_02545: V-type ATP synthase subunit I [K02123]
  CIT01_02540: V-type ATP synthase subunit K [K02124]
  mcrD (CIT01_01105): methyl-coenzyme M reductase operon protein [K03422]
  mcrD (CIT01_03645): methyl-coenzyme M reductase operon protein [K03422]
  dacB (CIT01_00220): D-alanyl-D-alanine carboxypeptidase/D-alanyl-D-alanine-endopeptidase [K07259; EC 3.4.16.4, 3.4.21.-]
  CIT01_02170: TIGR00300 family protein [K28013; EC 4.3.1.12]

Modules complete in this genome
  Lysine biosynthesis, DAP aminotransferase pathway, aspartate => lysine (M00527)
  Valine/isoleucine biosynthesis, pyruvate => valine / 2-oxobutanoate => isoleucine (M00019)
  Tryptophan biosynthesis, chorismate => tryptophan (M00023)
  Coenzyme M biosynthesis (M00358)
  Methanogenesis, acetate => methane (M00357)
  C10-C20 isoprenoid biosynthesis, bacteria (M00364)
  C10-C20 isoprenoid biosynthesis, archaea (M00365)
  Ornithine biosynthesis, glutamate => ornithine (M00028)
  Adenine ribonucleotide biosynthesis, IMP => ADP,ATP (M00049)
  De novo pyrimidine biosynthesis, glutamine (+ PRPP) => UMP (M00051)
  Pyrimidine ribonucleotide biosynthesis, UMP => UDP/UTP,CDP/CTP (M00052)
  Ectoine biosynthesis, aspartate => ectoine (M00033)
  beta-Oxidation, acyl-CoA synthesis (M00086)
  PRPP biosynthesis, ribose-5P => PRPP (M00005)
  F420 biosynthesis, archaea (M00378)
  Isoleucine biosynthesis, pyruvate => 2-oxobutanoate (M00535)
  Incomplete reductive citrate cycle, acetyl-CoA => oxoglutarate (M00620)
  Acetyl-CoA pathway, CO2 => acetyl-CoA (M00422)
  2-Oxocarboxylic acid chain extension, 2-oxoglutarate => 2-oxoadipate => 2-oxopimelate => 2-oxosuberate (M00608)
  Methanogenesis, CO2 => methane (M00567)
  V/A-type ATPase, prokaryotes (M00159)
  Pentose phosphate pathway, archaea, fructose-6P => ribose-5P (M00580)
  Leucine biosynthesis, 2-oxoisovalerate => 2-oxoisocaproate (M00432)
  Pyruvate oxidation, pyruvate => acetyl-CoA (M00307)
  Nitrogen fixation, nitrogen => ammonia (M00175)
  C5 isoprenoid biosynthesis, mevalonate pathway, archaea (M00849)
  Arginine biosynthesis, ornithine => arginine (M00844)
  dTDP-L-Rha biosynthesis, Glc-1P => dTDP-L-Rha (M00793)
  Molybdenum cofactor biosynthesis, GTP => molybdenum cofactor (M00880)
  UDP-GlcNAc biosynthesis, prokaryotes, Fru-6P => UDP-GlcNAc (M00909)
  Pyridoxal phosphate biosynthesis, R5P + glyceraldehyde-3P + glutamine => pyridoxal-P (M00916)
  Thiamine biosynthesis, archaea, AIR (+ NAD+) => TMP/TPP (M00896)
  UDP-ManNAcA biosynthesis, UDP-GlcNAc => UDP-ManNAcA (M01014)
